# Aminobenzoate degradation - Pantoea sp. MT58
KEGG pathway pamt00627
Organism: Pantoea sp. MT58 (Prokaryotes > Bacteria > Enterobacteria > Pantoea)
The steps and any description are KEGG's general ones. This genome's genes are matched to them by orthology.
Only part of this genome's gene assignments is listed here.
Class: Metabolism > Xenobiotics biodegradation and metabolism

[Reactions]
- Benzoyl phosphate => Benzoate. Benzoyl phosphate + H2O <=> Benzoate + Orthophosphate (R01421, EC 3.6.1.7). Catalysed by acylphosphatase: yccX (IAI47_12590).
